Organism: Homo sapiens

Associated metabolites
TG(16:1(9Z)/22:1(13Z)/20:1(11Z)); TG(16:1(9Z)/22:1(13Z)/20:3(5Z,8Z,11Z)); TG(16:1(9Z)/22:1(13Z)/22:1(13Z)); TG(16:1(9Z)/22:1(13Z)/24:1(15Z)); TG(16:1(9Z)/22:1(13Z)/18:2(9Z,12Z)); TG(16:1(9Z)/22:1(13Z)/18:3(6Z,9Z,12Z)); TG(16:1(9Z)/22:1(13Z)/20:2n6); TG(16:1(9Z)/22:1(13Z)/20:3n6); TG(16:1(9Z)/22:1(13Z)/20:4(5Z,8Z,11Z,14Z)); TG(16:1(9Z)/22:1(13Z)/22:2(13Z,16Z)); TG(16:1(9Z)/22:1(13Z)/22:4(7Z,10Z,13Z,16Z)); TG(16:1(9Z)/22:1(13Z)/22:5(4Z,7Z,10Z,13Z,16Z)); TG(16:1(9Z)/22:1(13Z)/18:3(9Z,12Z,15Z)); TG(16:1(9Z)/22:1(13Z)/18:4(6Z,9Z,12Z,15Z)); TG(16:1(9Z)/22:1(13Z)/20:4(8Z,11Z,14Z,17Z)); TG(16:1(9Z)/22:1(13Z)/20:5(5Z,8Z,11Z,14Z,17Z)); TG(16:1(9Z)/22:1(13Z)/22:5(7Z,10Z,13Z,16Z,19Z)); TG(16:1(9Z)/22:1(13Z)/22:6(4Z,7Z,10Z,13Z,16Z,19Z)); TG(16:1(9Z)/22:1(13Z)/O-18:0); TG(16:1(9Z)/24:1(15Z)/16:1(9Z)); TG(16:1(9Z)/24:1(15Z)/18:1(11Z)); TG(16:1(9Z)/24:1(15Z)/18:1(9Z)); TG(16:1(9Z)/24:1(15Z)/20:1(11Z)); TG(16:1(9Z)/24:1(15Z)/20:3(5Z,8Z,11Z)); TG(16:1(9Z)/24:1(15Z)/22:1(13Z)); TG(16:1(9Z)/24:1(15Z)/24:1(15Z)); TG(16:1(9Z)/24:1(15Z)/18:2(9Z,12Z)); TG(16:1(9Z)/24:1(15Z)/18:3(6Z,9Z,12Z)); TG(16:1(9Z)/24:1(15Z)/20:2n6); TG(16:1(9Z)/24:1(15Z)/20:3n6); TG(16:1(9Z)/24:1(15Z)/20:4(5Z,8Z,11Z,14Z)); TG(16:1(9Z)/24:1(15Z)/22:2(13Z,16Z)); TG(16:1(9Z)/24:1(15Z)/22:4(7Z,10Z,13Z,16Z)); TG(16:1(9Z)/24:1(15Z)/22:5(4Z,7Z,10Z,13Z,16Z)); TG(16:1(9Z)/24:1(15Z)/18:3(9Z,12Z,15Z)); TG(16:1(9Z)/24:1(15Z)/18:4(6Z,9Z,12Z,15Z)); TG(16:1(9Z)/24:1(15Z)/20:4(8Z,11Z,14Z,17Z)); TG(16:1(9Z)/24:1(15Z)/20:5(5Z,8Z,11Z,14Z,17Z)); TG(16:1(9Z)/24:1(15Z)/22:5(7Z,10Z,13Z,16Z,19Z)); TG(16:1(9Z)/24:1(15Z)/22:6(4Z,7Z,10Z,13Z,16Z,19Z)); TG(16:1(9Z)/24:1(15Z)/O-18:0); TG(16:1(9Z)/18:2(9Z,12Z)/16:1(9Z)); TG(16:1(9Z)/18:2(9Z,12Z)/18:1(11Z)); TG(16:1(9Z)/18:2(9Z,12Z)/18:1(9Z)); TG(16:1(9Z)/18:2(9Z,12Z)/20:3(5Z,8Z,11Z)); TG(16:1(9Z)/18:2(9Z,12Z)/22:1(13Z)); TG(16:1(9Z)/18:2(9Z,12Z)/24:1(15Z)); TG(16:1(9Z)/18:2(9Z,12Z)/18:3(6Z,9Z,12Z)); TG(16:1(9Z)/18:2(9Z,12Z)/20:2n6); TG(16:1(9Z)/18:2(9Z,12Z)/20:3n6); TG(16:1(9Z)/18:2(9Z,12Z)/22:2(13Z,16Z)); TG(16:1(9Z)/18:2(9Z,12Z)/22:4(7Z,10Z,13Z,16Z)); TG(16:1(9Z)/18:2(9Z,12Z)/22:5(4Z,7Z,10Z,13Z,16Z)); TG(16:1(9Z)/18:2(9Z,12Z)/18:3(9Z,12Z,15Z)); TG(16:1(9Z)/18:2(9Z,12Z)/18:4(6Z,9Z,12Z,15Z)); TG(16:1(9Z)/18:2(9Z,12Z)/20:4(8Z,11Z,14Z,17Z)); TG(16:1(9Z)/18:2(9Z,12Z)/20:5(5Z,8Z,11Z,14Z,17Z)); TG(16:1(9Z)/18:2(9Z,12Z)/22:5(7Z,10Z,13Z,16Z,19Z)); TG(16:1(9Z)/18:2(9Z,12Z)/22:6(4Z,7Z,10Z,13Z,16Z,19Z)); TG(16:1(9Z)/18:2(9Z,12Z)/O-18:0); TG(16:1(9Z)/18:3(6Z,9Z,12Z)/16:1(9Z)); TG(16:1(9Z)/18:3(6Z,9Z,12Z)/18:1(11Z)); TG(16:1(9Z)/18:3(6Z,9Z,12Z)/18:1(9Z)); TG(16:1(9Z)/18:3(6Z,9Z,12Z)/20:1(11Z)); TG(16:1(9Z)/18:3(6Z,9Z,12Z)/20:3(5Z,8Z,11Z)); TG(16:1(9Z)/18:3(6Z,9Z,12Z)/22:1(13Z)); TG(16:1(9Z)/18:3(6Z,9Z,12Z)/24:1(15Z)); TG(16:1(9Z)/18:3(6Z,9Z,12Z)/18:2(9Z,12Z)); TG(16:1(9Z)/18:3(6Z,9Z,12Z)/18:3(6Z,9Z,12Z)); TG(16:1(9Z)/18:3(6Z,9Z,12Z)/20:2n6); TG(16:1(9Z)/18:3(6Z,9Z,12Z)/20:3n6); TG(16:1(9Z)/18:3(6Z,9Z,12Z)/20:4(5Z,8Z,11Z,14Z)); TG(16:1(9Z)/18:3(6Z,9Z,12Z)/22:2(13Z,16Z)); TG(16:1(9Z)/18:3(6Z,9Z,12Z)/22:4(7Z,10Z,13Z,16Z)); TG(16:1(9Z)/18:3(6Z,9Z,12Z)/22:5(4Z,7Z,10Z,13Z,16Z)); TG(16:1(9Z)/18:3(6Z,9Z,12Z)/18:3(9Z,12Z,15Z)); TG(16:1(9Z)/18:3(6Z,9Z,12Z)/18:4(6Z,9Z,12Z,15Z)); TG(16:1(9Z)/18:3(6Z,9Z,12Z)/20:4(8Z,11Z,14Z,17Z)); TG(16:1(9Z)/18:3(6Z,9Z,12Z)/20:5(5Z,8Z,11Z,14Z,17Z)); TG(16:1(9Z)/18:3(6Z,9Z,12Z)/22:5(7Z,10Z,13Z,16Z,19Z)); TG(16:1(9Z)/18:3(6Z,9Z,12Z)/22:6(4Z,7Z,10Z,13Z,16Z,19Z)); TG(16:1(9Z)/18:3(6Z,9Z,12Z)/O-18:0); TG(16:1(9Z)/20:2n6/16:1(9Z)); TG(16:1(9Z)/20:2n6/18:1(11Z)); TG(16:1(9Z)/20:2n6/18:1(9Z)); TG(16:1(9Z)/20:2n6/20:1(11Z)); TG(16:1(9Z)/20:2n6/20:3(5Z,8Z,11Z)); TG(16:1(9Z)/20:2n6/22:1(13Z)); TG(16:1(9Z)/20:2n6/24:1(15Z)); TG(16:1(9Z)/20:2n6/18:2(9Z,12Z)); TG(16:1(9Z)/20:2n6/18:3(6Z,9Z,12Z)); TG(16:1(9Z)/20:2n6/20:2n6); TG(16:1(9Z)/20:2n6/20:3n6); TG(16:1(9Z)/20:2n6/20:4(5Z,8Z,11Z,14Z)); TG(16:1(9Z)/20:2n6/22:2(13Z,16Z)); TG(16:1(9Z)/20:2n6/22:4(7Z,10Z,13Z,16Z)); TG(16:1(9Z)/20:2n6/22:5(4Z,7Z,10Z,13Z,16Z)); TG(16:1(9Z)/20:2n6/18:3(9Z,12Z,15Z)); TG(16:1(9Z)/20:2n6/18:4(6Z,9Z,12Z,15Z)); TG(16:1(9Z)/20:2n6/20:4(8Z,11Z,14Z,17Z)); TG(16:1(9Z)/20:2n6/20:5(5Z,8Z,11Z,14Z,17Z)); TG(16:1(9Z)/20:2n6/22:5(7Z,10Z,13Z,16Z,19Z)); TG(16:1(9Z)/20:2n6/22:6(4Z,7Z,10Z,13Z,16Z,19Z)); TG(16:1(9Z)/20:2n6/O-18:0); TG(16:1(9Z)/20:3n6/16:1(9Z)); TG(16:1(9Z)/20:3n6/18:1(11Z)); TG(16:1(9Z)/20:3n6/18:1(9Z)); TG(16:1(9Z)/20:3n6/20:1(11Z)); TG(16:1(9Z)/20:3n6/20:3(5Z,8Z,11Z)); TG(16:1(9Z)/20:3n6/22:1(13Z)); TG(16:1(9Z)/20:3n6/24:1(15Z)); TG(16:1(9Z)/20:3n6/18:2(9Z,12Z)); TG(16:1(9Z)/20:3n6/18:3(6Z,9Z,12Z)); TG(16:1(9Z)/20:3n6/20:2n6); TG(16:1(9Z)/20:3n6/20:3n6); TG(16:1(9Z)/20:3n6/20:4(5Z,8Z,11Z,14Z)); TG(16:1(9Z)/20:3n6/22:2(13Z,16Z)); TG(16:1(9Z)/20:3n6/22:4(7Z,10Z,13Z,16Z)); TG(16:1(9Z)/20:3n6/22:5(4Z,7Z,10Z,13Z,16Z)); TG(16:1(9Z)/20:3n6/18:3(9Z,12Z,15Z)); TG(16:1(9Z)/20:3n6/18:4(6Z,9Z,12Z,15Z)); TG(16:1(9Z)/20:3n6/20:4(8Z,11Z,14Z,17Z)); TG(16:1(9Z)/20:3n6/20:5(5Z,8Z,11Z,14Z,17Z)); TG(16:1(9Z)/20:3n6/22:5(7Z,10Z,13Z,16Z,19Z)); TG(16:1(9Z)/20:3n6/22:6(4Z,7Z,10Z,13Z,16Z,19Z)); TG(16:1(9Z)/20:3n6/O-18:0); TG(16:1(9Z)/20:4(5Z,8Z,11Z,14Z)/16:1(9Z)); TG(16:1(9Z)/20:4(5Z,8Z,11Z,14Z)/18:1(11Z)); TG(16:1(9Z)/20:4(5Z,8Z,11Z,14Z)/18:1(9Z)); TG(16:1(9Z)/20:4(5Z,8Z,11Z,14Z)/20:1(11Z)); TG(16:1(9Z)/20:4(5Z,8Z,11Z,14Z)/20:3(5Z,8Z,11Z)); TG(16:1(9Z)/20:4(5Z,8Z,11Z,14Z)/22:1(13Z)); TG(16:1(9Z)/20:4(5Z,8Z,11Z,14Z)/24:1(15Z)); TG(16:1(9Z)/20:4(5Z,8Z,11Z,14Z)/18:2(9Z,12Z)); TG(16:1(9Z)/20:4(5Z,8Z,11Z,14Z)/18:3(6Z,9Z,12Z)); TG(16:1(9Z)/20:4(5Z,8Z,11Z,14Z)/20:2n6); TG(16:1(9Z)/20:4(5Z,8Z,11Z,14Z)/20:3n6); TG(16:1(9Z)/20:4(5Z,8Z,11Z,14Z)/22:2(13Z,16Z)); TG(16:1(9Z)/20:4(5Z,8Z,11Z,14Z)/22:4(7Z,10Z,13Z,16Z)); TG(16:1(9Z)/20:4(5Z,8Z,11Z,14Z)/22:5(4Z,7Z,10Z,13Z,16Z)); TG(16:1(9Z)/20:4(5Z,8Z,11Z,14Z)/18:3(9Z,12Z,15Z)); TG(16:1(9Z)/20:4(5Z,8Z,11Z,14Z)/18:4(6Z,9Z,12Z,15Z)); TG(16:1(9Z)/20:4(5Z,8Z,11Z,14Z)/20:4(8Z,11Z,14Z,17Z)); TG(16:1(9Z)/20:4(5Z,8Z,11Z,14Z)/20:5(5Z,8Z,11Z,14Z,17Z)); TG(16:1(9Z)/20:4(5Z,8Z,11Z,14Z)/22:5(7Z,10Z,13Z,16Z,19Z)); TG(16:1(9Z)/20:4(5Z,8Z,11Z,14Z)/22:6(4Z,7Z,10Z,13Z,16Z,19Z)); TG(16:1(9Z)/20:4(5Z,8Z,11Z,14Z)/O-18:0); TG(16:1(9Z)/22:2(13Z,16Z)/16:1(9Z)); TG(16:1(9Z)/22:2(13Z,16Z)/18:1(11Z)); TG(16:1(9Z)/22:2(13Z,16Z)/18:1(9Z)); TG(16:1(9Z)/22:2(13Z,16Z)/20:1(11Z)); TG(16:1(9Z)/22:2(13Z,16Z)/20:3(5Z,8Z,11Z)); TG(16:1(9Z)/22:2(13Z,16Z)/22:1(13Z)); TG(16:1(9Z)/22:2(13Z,16Z)/24:1(15Z)); TG(16:1(9Z)/22:2(13Z,16Z)/18:2(9Z,12Z)); TG(16:1(9Z)/22:2(13Z,16Z)/18:3(6Z,9Z,12Z)); TG(16:1(9Z)/22:2(13Z,16Z)/20:2n6); TG(16:1(9Z)/22:2(13Z,16Z)/20:3n6); TG(16:1(9Z)/22:2(13Z,16Z)/20:4(5Z,8Z,11Z,14Z)); TG(16:1(9Z)/22:2(13Z,16Z)/22:2(13Z,16Z)); TG(16:1(9Z)/22:2(13Z,16Z)/22:4(7Z,10Z,13Z,16Z)); TG(16:1(9Z)/22:2(13Z,16Z)/22:5(4Z,7Z,10Z,13Z,16Z)); TG(16:1(9Z)/22:2(13Z,16Z)/18:3(9Z,12Z,15Z)); TG(16:1(9Z)/22:2(13Z,16Z)/18:4(6Z,9Z,12Z,15Z)); TG(16:1(9Z)/22:2(13Z,16Z)/20:4(8Z,11Z,14Z,17Z)); TG(16:1(9Z)/22:2(13Z,16Z)/20:5(5Z,8Z,11Z,14Z,17Z)); TG(16:1(9Z)/22:2(13Z,16Z)/22:5(7Z,10Z,13Z,16Z,19Z)); TG(16:1(9Z)/22:2(13Z,16Z)/22:6(4Z,7Z,10Z,13Z,16Z,19Z)); TG(16:1(9Z)/22:2(13Z,16Z)/O-18:0); TG(16:1(9Z)/22:4(7Z,10Z,13Z,16Z)/16:1(9Z)); TG(16:1(9Z)/22:4(7Z,10Z,13Z,16Z)/18:1(11Z)); TG(16:1(9Z)/22:4(7Z,10Z,13Z,16Z)/18:1(9Z)); TG(16:1(9Z)/22:4(7Z,10Z,13Z,16Z)/20:1(11Z)); TG(16:1(9Z)/22:4(7Z,10Z,13Z,16Z)/20:3(5Z,8Z,11Z)); TG(16:1(9Z)/22:4(7Z,10Z,13Z,16Z)/22:1(13Z)); TG(16:1(9Z)/22:4(7Z,10Z,13Z,16Z)/24:1(15Z)); TG(16:1(9Z)/22:4(7Z,10Z,13Z,16Z)/18:2(9Z,12Z)); TG(16:1(9Z)/22:4(7Z,10Z,13Z,16Z)/18:3(6Z,9Z,12Z)); TG(16:1(9Z)/22:4(7Z,10Z,13Z,16Z)/20:2n6); TG(16:1(9Z)/22:4(7Z,10Z,13Z,16Z)/20:3n6); TG(16:1(9Z)/22:4(7Z,10Z,13Z,16Z)/20:4(5Z,8Z,11Z,14Z)); TG(16:1(9Z)/22:4(7Z,10Z,13Z,16Z)/22:2(13Z,16Z)); TG(16:1(9Z)/22:4(7Z,10Z,13Z,16Z)/22:4(7Z,10Z,13Z,16Z)); TG(16:1(9Z)/22:4(7Z,10Z,13Z,16Z)/22:5(4Z,7Z,10Z,13Z,16Z)); TG(16:1(9Z)/22:4(7Z,10Z,13Z,16Z)/18:3(9Z,12Z,15Z)); TG(16:1(9Z)/22:4(7Z,10Z,13Z,16Z)/18:4(6Z,9Z,12Z,15Z)); TG(16:1(9Z)/22:4(7Z,10Z,13Z,16Z)/20:4(8Z,11Z,14Z,17Z)); TG(16:1(9Z)/22:4(7Z,10Z,13Z,16Z)/20:5(5Z,8Z,11Z,14Z,17Z)); TG(16:1(9Z)/22:4(7Z,10Z,13Z,16Z)/22:5(7Z,10Z,13Z,16Z,19Z)); TG(16:1(9Z)/22:4(7Z,10Z,13Z,16Z)/22:6(4Z,7Z,10Z,13Z,16Z,19Z)); TG(16:1(9Z)/22:4(7Z,10Z,13Z,16Z)/O-18:0); TG(16:1(9Z)/22:5(4Z,7Z,10Z,13Z,16Z)/16:1(9Z)); TG(16:1(9Z)/22:5(4Z,7Z,10Z,13Z,16Z)/18:1(11Z)); TG(16:1(9Z)/22:5(4Z,7Z,10Z,13Z,16Z)/18:1(9Z)); TG(16:1(9Z)/22:5(4Z,7Z,10Z,13Z,16Z)/20:1(11Z)); TG(16:1(9Z)/22:5(4Z,7Z,10Z,13Z,16Z)/20:3(5Z,8Z,11Z)); TG(16:1(9Z)/22:5(4Z,7Z,10Z,13Z,16Z)/22:1(13Z)); TG(16:1(9Z)/22:5(4Z,7Z,10Z,13Z,16Z)/24:1(15Z)); TG(16:1(9Z)/22:5(4Z,7Z,10Z,13Z,16Z)/18:2(9Z,12Z)); TG(16:1(9Z)/22:5(4Z,7Z,10Z,13Z,16Z)/18:3(6Z,9Z,12Z)); TG(16:1(9Z)/22:5(4Z,7Z,10Z,13Z,16Z)/20:2n6); TG(16:1(9Z)/22:5(4Z,7Z,10Z,13Z,16Z)/20:3n6); TG(16:1(9Z)/22:5(4Z,7Z,10Z,13Z,16Z)/20:4(5Z,8Z,11Z,14Z)); TG(16:1(9Z)/22:5(4Z,7Z,10Z,13Z,16Z)/22:2(13Z,16Z)); TG(16:1(9Z)/22:5(4Z,7Z,10Z,13Z,16Z)/22:4(7Z,10Z,13Z,16Z)); TG(16:1(9Z)/22:5(4Z,7Z,10Z,13Z,16Z)/22:5(4Z,7Z,10Z,13Z,16Z)); TG(16:1(9Z)/22:5(4Z,7Z,10Z,13Z,16Z)/18:3(9Z,12Z,15Z)); TG(16:1(9Z)/22:5(4Z,7Z,10Z,13Z,16Z)/18:4(6Z,9Z,12Z,15Z)); TG(16:1(9Z)/22:5(4Z,7Z,10Z,13Z,16Z)/20:4(8Z,11Z,14Z,17Z)); TG(16:1(9Z)/22:5(4Z,7Z,10Z,13Z,16Z)/20:5(5Z,8Z,11Z,14Z,17Z)); TG(16:1(9Z)/22:5(4Z,7Z,10Z,13Z,16Z)/22:5(7Z,10Z,13Z,16Z,19Z)); TG(16:1(9Z)/22:5(4Z,7Z,10Z,13Z,16Z)/22:6(4Z,7Z,10Z,13Z,16Z,19Z)); TG(16:1(9Z)/22:5(4Z,7Z,10Z,13Z,16Z)/O-18:0); TG(16:1(9Z)/18:3(9Z,12Z,15Z)/16:1(9Z)); TG(16:1(9Z)/18:3(9Z,12Z,15Z)/18:1(11Z)); TG(16:1(9Z)/18:3(9Z,12Z,15Z)/18:1(9Z)); TG(16:1(9Z)/18:3(9Z,12Z,15Z)/20:1(11Z)); TG(16:1(9Z)/18:3(9Z,12Z,15Z)/20:3(5Z,8Z,11Z)); TG(16:1(9Z)/18:3(9Z,12Z,15Z)/22:1(13Z)); TG(16:1(9Z)/18:3(9Z,12Z,15Z)/24:1(15Z)); TG(16:1(9Z)/18:3(9Z,12Z,15Z)/18:2(9Z,12Z)); TG(16:1(9Z)/18:3(9Z,12Z,15Z)/18:3(6Z,9Z,12Z)); TG(16:1(9Z)/18:3(9Z,12Z,15Z)/20:2n6); TG(16:1(9Z)/18:3(9Z,12Z,15Z)/20:3n6); TG(16:1(9Z)/18:3(9Z,12Z,15Z)/20:4(5Z,8Z,11Z,14Z)); TG(16:1(9Z)/18:3(9Z,12Z,15Z)/22:2(13Z,16Z)); TG(16:1(9Z)/18:3(9Z,12Z,15Z)/22:4(7Z,10Z,13Z,16Z)); TG(16:1(9Z)/18:3(9Z,12Z,15Z)/22:5(4Z,7Z,10Z,13Z,16Z)); TG(16:1(9Z)/18:3(9Z,12Z,15Z)/18:3(9Z,12Z,15Z)); TG(16:1(9Z)/18:3(9Z,12Z,15Z)/18:4(6Z,9Z,12Z,15Z)); TG(16:1(9Z)/18:3(9Z,12Z,15Z)/20:4(8Z,11Z,14Z,17Z)); TG(16:1(9Z)/18:3(9Z,12Z,15Z)/20:5(5Z,8Z,11Z,14Z,17Z)); TG(16:1(9Z)/18:3(9Z,12Z,15Z)/22:5(7Z,10Z,13Z,16Z,19Z)); TG(16:1(9Z)/18:3(9Z,12Z,15Z)/22:6(4Z,7Z,10Z,13Z,16Z,19Z)); TG(16:1(9Z)/18:3(9Z,12Z,15Z)/O-18:0); TG(16:1(9Z)/18:4(6Z,9Z,12Z,15Z)/16:1(9Z)); TG(16:1(9Z)/18:4(6Z,9Z,12Z,15Z)/18:1(11Z)); TG(16:1(9Z)/18:4(6Z,9Z,12Z,15Z)/18:1(9Z)); TG(16:1(9Z)/18:4(6Z,9Z,12Z,15Z)/20:1(11Z)); TG(16:1(9Z)/18:4(6Z,9Z,12Z,15Z)/20:3(5Z,8Z,11Z)); TG(16:1(9Z)/18:4(6Z,9Z,12Z,15Z)/22:1(13Z)); TG(16:1(9Z)/18:4(6Z,9Z,12Z,15Z)/24:1(15Z)); TG(16:1(9Z)/18:4(6Z,9Z,12Z,15Z)/18:2(9Z,12Z)); TG(16:1(9Z)/18:4(6Z,9Z,12Z,15Z)/18:3(6Z,9Z,12Z)); TG(16:1(9Z)/18:4(6Z,9Z,12Z,15Z)/20:2n6); TG(16:1(9Z)/18:4(6Z,9Z,12Z,15Z)/20:3n6); TG(16:1(9Z)/18:4(6Z,9Z,12Z,15Z)/20:4(5Z,8Z,11Z,14Z)); TG(16:1(9Z)/18:4(6Z,9Z,12Z,15Z)/22:2(13Z,16Z)); TG(16:1(9Z)/18:4(6Z,9Z,12Z,15Z)/22:4(7Z,10Z,13Z,16Z)); TG(16:1(9Z)/18:4(6Z,9Z,12Z,15Z)/22:5(4Z,7Z,10Z,13Z,16Z)); TG(16:1(9Z)/18:4(6Z,9Z,12Z,15Z)/18:3(9Z,12Z,15Z)); TG(16:1(9Z)/18:4(6Z,9Z,12Z,15Z)/18:4(6Z,9Z,12Z,15Z)); TG(16:1(9Z)/18:4(6Z,9Z,12Z,15Z)/20:4(8Z,11Z,14Z,17Z)); TG(16:1(9Z)/18:4(6Z,9Z,12Z,15Z)/20:5(5Z,8Z,11Z,14Z,17Z)); TG(16:1(9Z)/18:4(6Z,9Z,12Z,15Z)/22:5(7Z,10Z,13Z,16Z,19Z)); TG(16:1(9Z)/18:4(6Z,9Z,12Z,15Z)/22:6(4Z,7Z,10Z,13Z,16Z,19Z)); TG(16:1(9Z)/18:4(6Z,9Z,12Z,15Z)/O-18:0); TG(16:1(9Z)/20:4(8Z,11Z,14Z,17Z)/16:1(9Z)); TG(16:1(9Z)/20:4(8Z,11Z,14Z,17Z)/18:1(11Z)); TG(16:1(9Z)/20:4(8Z,11Z,14Z,17Z)/18:1(9Z)); TG(16:1(9Z)/20:4(8Z,11Z,14Z,17Z)/20:1(11Z)); TG(16:1(9Z)/20:4(8Z,11Z,14Z,17Z)/20:3(5Z,8Z,11Z)); TG(16:1(9Z)/20:4(8Z,11Z,14Z,17Z)/22:1(13Z)); TG(16:1(9Z)/20:4(8Z,11Z,14Z,17Z)/24:1(15Z)); TG(16:1(9Z)/20:4(8Z,11Z,14Z,17Z)/18:2(9Z,12Z)); TG(16:1(9Z)/20:4(8Z,11Z,14Z,17Z)/18:3(6Z,9Z,12Z)); TG(16:1(9Z)/20:4(8Z,11Z,14Z,17Z)/20:2n6); TG(16:1(9Z)/20:4(8Z,11Z,14Z,17Z)/20:3n6); TG(16:1(9Z)/20:4(8Z,11Z,14Z,17Z)/20:4(5Z,8Z,11Z,14Z)); TG(16:1(9Z)/20:4(8Z,11Z,14Z,17Z)/22:2(13Z,16Z)); TG(16:1(9Z)/20:4(8Z,11Z,14Z,17Z)/22:4(7Z,10Z,13Z,16Z)); TG(16:1(9Z)/20:4(8Z,11Z,14Z,17Z)/22:5(4Z,7Z,10Z,13Z,16Z)); TG(16:1(9Z)/20:4(8Z,11Z,14Z,17Z)/18:3(9Z,12Z,15Z)); TG(16:1(9Z)/20:4(8Z,11Z,14Z,17Z)/18:4(6Z,9Z,12Z,15Z)); TG(16:1(9Z)/20:4(8Z,11Z,14Z,17Z)/20:4(8Z,11Z,14Z,17Z)); TG(16:1(9Z)/20:4(8Z,11Z,14Z,17Z)/20:5(5Z,8Z,11Z,14Z,17Z)); TG(16:1(9Z)/20:4(8Z,11Z,14Z,17Z)/22:5(7Z,10Z,13Z,16Z,19Z)); TG(16:1(9Z)/20:4(8Z,11Z,14Z,17Z)/22:6(4Z,7Z,10Z,13Z,16Z,19Z)); TG(16:1(9Z)/20:4(8Z,11Z,14Z,17Z)/O-18:0); TG(16:1(9Z)/20:5(5Z,8Z,11Z,14Z,17Z)/16:1(9Z)); TG(16:1(9Z)/20:5(5Z,8Z,11Z,14Z,17Z)/18:1(11Z)); TG(16:1(9Z)/20:5(5Z,8Z,11Z,14Z,17Z)/18:1(9Z)); TG(16:1(9Z)/20:5(5Z,8Z,11Z,14Z,17Z)/20:1(11Z)); TG(16:1(9Z)/20:5(5Z,8Z,11Z,14Z,17Z)/20:3(5Z,8Z,11Z)); TG(16:1(9Z)/20:5(5Z,8Z,11Z,14Z,17Z)/22:1(13Z)); TG(16:1(9Z)/20:5(5Z,8Z,11Z,14Z,17Z)/24:1(15Z)); TG(16:1(9Z)/20:5(5Z,8Z,11Z,14Z,17Z)/18:2(9Z,12Z)); TG(16:1(9Z)/20:5(5Z,8Z,11Z,14Z,17Z)/18:3(6Z,9Z,12Z)); TG(16:1(9Z)/20:5(5Z,8Z,11Z,14Z,17Z)/20:2n6); TG(16:1(9Z)/20:5(5Z,8Z,11Z,14Z,17Z)/20:3n6); TG(16:1(9Z)/20:5(5Z,8Z,11Z,14Z,17Z)/20:4(5Z,8Z,11Z,14Z)); TG(16:1(9Z)/20:5(5Z,8Z,11Z,14Z,17Z)/22:2(13Z,16Z)); TG(16:1(9Z)/20:5(5Z,8Z,11Z,14Z,17Z)/22:4(7Z,10Z,13Z,16Z)); TG(16:1(9Z)/20:5(5Z,8Z,11Z,14Z,17Z)/22:5(4Z,7Z,10Z,13Z,16Z)); TG(16:1(9Z)/20:5(5Z,8Z,11Z,14Z,17Z)/18:3(9Z,12Z,15Z)); TG(16:1(9Z)/20:5(5Z,8Z,11Z,14Z,17Z)/18:4(6Z,9Z,12Z,15Z)); TG(16:1(9Z)/20:5(5Z,8Z,11Z,14Z,17Z)/20:4(8Z,11Z,14Z,17Z)); TG(16:1(9Z)/20:5(5Z,8Z,11Z,14Z,17Z)/20:5(5Z,8Z,11Z,14Z,17Z)); TG(16:1(9Z)/20:5(5Z,8Z,11Z,14Z,17Z)/22:5(7Z,10Z,13Z,16Z,19Z)); TG(16:1(9Z)/20:5(5Z,8Z,11Z,14Z,17Z)/22:6(4Z,7Z,10Z,13Z,16Z,19Z)); TG(16:1(9Z)/20:5(5Z,8Z,11Z,14Z,17Z)/O-18:0); TG(16:1(9Z)/22:5(7Z,10Z,13Z,16Z,19Z)/16:1(9Z)); TG(16:1(9Z)/22:5(7Z,10Z,13Z,16Z,19Z)/18:1(11Z)); TG(16:1(9Z)/22:5(7Z,10Z,13Z,16Z,19Z)/18:1(9Z)); TG(16:1(9Z)/22:5(7Z,10Z,13Z,16Z,19Z)/20:1(11Z)); TG(16:1(9Z)/22:5(7Z,10Z,13Z,16Z,19Z)/20:3(5Z,8Z,11Z)); TG(16:1(9Z)/22:5(7Z,10Z,13Z,16Z,19Z)/22:1(13Z)); TG(16:1(9Z)/22:5(7Z,10Z,13Z,16Z,19Z)/24:1(15Z)); TG(16:1(9Z)/22:5(7Z,10Z,13Z,16Z,19Z)/18:2(9Z,12Z)); TG(16:1(9Z)/22:5(7Z,10Z,13Z,16Z,19Z)/18:3(6Z,9Z,12Z)); TG(16:1(9Z)/22:5(7Z,10Z,13Z,16Z,19Z)/20:2n6); TG(16:1(9Z)/22:5(7Z,10Z,13Z,16Z,19Z)/20:3n6); TG(16:1(9Z)/22:5(7Z,10Z,13Z,16Z,19Z)/20:4(5Z,8Z,11Z,14Z)); TG(16:1(9Z)/22:5(7Z,10Z,13Z,16Z,19Z)/22:2(13Z,16Z)); TG(16:1(9Z)/22:5(7Z,10Z,13Z,16Z,19Z)/22:4(7Z,10Z,13Z,16Z)); TG(16:1(9Z)/22:5(7Z,10Z,13Z,16Z,19Z)/22:5(4Z,7Z,10Z,13Z,16Z)); TG(16:1(9Z)/22:5(7Z,10Z,13Z,16Z,19Z)/18:3(9Z,12Z,15Z)); TG(16:1(9Z)/22:5(7Z,10Z,13Z,16Z,19Z)/18:4(6Z,9Z,12Z,15Z)); TG(16:1(9Z)/22:5(7Z,10Z,13Z,16Z,19Z)/20:4(8Z,11Z,14Z,17Z)); TG(16:1(9Z)/22:5(7Z,10Z,13Z,16Z,19Z)/20:5(5Z,8Z,11Z,14Z,17Z)); TG(16:1(9Z)/22:5(7Z,10Z,13Z,16Z,19Z)/22:5(7Z,10Z,13Z,16Z,19Z)); TG(16:1(9Z)/22:5(7Z,10Z,13Z,16Z,19Z)/22:6(4Z,7Z,10Z,13Z,16Z,19Z)); TG(16:1(9Z)/22:5(7Z,10Z,13Z,16Z,19Z)/O-18:0); TG(16:1(9Z)/22:6(4Z,7Z,10Z,13Z,16Z,19Z)/16:1(9Z)); TG(16:1(9Z)/22:6(4Z,7Z,10Z,13Z,16Z,19Z)/18:1(11Z)); TG(16:1(9Z)/22:6(4Z,7Z,10Z,13Z,16Z,19Z)/18:1(9Z)); TG(16:1(9Z)/22:6(4Z,7Z,10Z,13Z,16Z,19Z)/20:1(11Z)); TG(16:1(9Z)/22:6(4Z,7Z,10Z,13Z,16Z,19Z)/20:3(5Z,8Z,11Z)); TG(16:1(9Z)/22:6(4Z,7Z,10Z,13Z,16Z,19Z)/22:1(13Z)); TG(16:1(9Z)/22:6(4Z,7Z,10Z,13Z,16Z,19Z)/24:1(15Z)); TG(16:1(9Z)/22:6(4Z,7Z,10Z,13Z,16Z,19Z)/18:2(9Z,12Z)); TG(16:1(9Z)/22:6(4Z,7Z,10Z,13Z,16Z,19Z)/18:3(6Z,9Z,12Z)); TG(16:1(9Z)/22:6(4Z,7Z,10Z,13Z,16Z,19Z)/20:2n6); TG(16:1(9Z)/22:6(4Z,7Z,10Z,13Z,16Z,19Z)/20:3n6); TG(16:1(9Z)/22:6(4Z,7Z,10Z,13Z,16Z,19Z)/20:4(5Z,8Z,11Z,14Z)); TG(16:1(9Z)/22:6(4Z,7Z,10Z,13Z,16Z,19Z)/22:2(13Z,16Z)); TG(16:1(9Z)/22:6(4Z,7Z,10Z,13Z,16Z,19Z)/22:4(7Z,10Z,13Z,16Z)); TG(16:1(9Z)/22:6(4Z,7Z,10Z,13Z,16Z,19Z)/22:5(4Z,7Z,10Z,13Z,16Z)); TG(16:1(9Z)/22:6(4Z,7Z,10Z,13Z,16Z,19Z)/18:3(9Z,12Z,15Z)); TG(16:1(9Z)/22:6(4Z,7Z,10Z,13Z,16Z,19Z)/18:4(6Z,9Z,12Z,15Z)); TG(16:1(9Z)/22:6(4Z,7Z,10Z,13Z,16Z,19Z)/20:4(8Z,11Z,14Z,17Z)); TG(16:1(9Z)/22:6(4Z,7Z,10Z,13Z,16Z,19Z)/20:5(5Z,8Z,11Z,14Z,17Z)); TG(16:1(9Z)/22:6(4Z,7Z,10Z,13Z,16Z,19Z)/22:5(7Z,10Z,13Z,16Z,19Z)); TG(16:1(9Z)/22:6(4Z,7Z,10Z,13Z,16Z,19Z)/22:6(4Z,7Z,10Z,13Z,16Z,19Z)); TG(16:1(9Z)/22:6(4Z,7Z,10Z,13Z,16Z,19Z)/O-18:0); TG(16:1(9Z)/O-18:0/16:1(9Z)); TG(16:1(9Z)/O-18:0/18:1(11Z)); TG(16:1(9Z)/O-18:0/18:1(9Z)); TG(16:1(9Z)/O-18:0/20:1(11Z)); TG(16:1(9Z)/O-18:0/20:3(5Z,8Z,11Z)); TG(16:1(9Z)/O-18:0/22:1(13Z)); TG(16:1(9Z)/O-18:0/24:1(15Z)); TG(16:1(9Z)/O-18:0/18:2(9Z,12Z)); TG(16:1(9Z)/O-18:0/18:3(6Z,9Z,12Z)); TG(16:1(9Z)/O-18:0/20:2n6); TG(16:1(9Z)/O-18:0/20:3n6); TG(16:1(9Z)/O-18:0/20:4(5Z,8Z,11Z,14Z)); TG(16:1(9Z)/O-18:0/22:2(13Z,16Z)); TG(16:1(9Z)/O-18:0/22:4(7Z,10Z,13Z,16Z)); TG(16:1(9Z)/O-18:0/22:5(4Z,7Z,10Z,13Z,16Z)); TG(16:1(9Z)/O-18:0/18:3(9Z,12Z,15Z)); TG(16:1(9Z)/O-18:0/18:4(6Z,9Z,12Z,15Z)); TG(16:1(9Z)/O-18:0/20:4(8Z,11Z,14Z,17Z)); TG(16:1(9Z)/O-18:0/20:5(5Z,8Z,11Z,14Z,17Z)); TG(16:1(9Z)/O-18:0/22:5(7Z,10Z,13Z,16Z,19Z)); TG(16:1(9Z)/O-18:0/22:6(4Z,7Z,10Z,13Z,16Z,19Z)); TG(18:1(11Z)/14:0/20:1(11Z)); TG(18:1(11Z)/14:0/20:3(5Z,8Z,11Z)); TG(18:1(11Z)/14:0/22:1(13Z)); TG(18:1(11Z)/14:0/24:1(15Z)); TG(18:1(11Z)/14:0/18:3(6Z,9Z,12Z)); TG(18:1(11Z)/14:0/20:2n6); TG(18:1(11Z)/14:0/20:3n6); TG(18:1(11Z)/14:0/20:4(5Z,8Z,11Z,14Z)); TG(18:1(11Z)/14:0/22:2(13Z,16Z)); TG(18:1(11Z)/14:0/22:4(7Z,10Z,13Z,16Z)); TG(18:1(11Z)/14:0/22:5(4Z,7Z,10Z,13Z,16Z)); TG(18:1(11Z)/14:0/18:3(9Z,12Z,15Z)); TG(18:1(11Z)/14:0/18:4(6Z,9Z,12Z,15Z)); TG(18:1(11Z)/14:0/20:4(8Z,11Z,14Z,17Z)); TG(18:1(11Z)/14:0/20:5(5Z,8Z,11Z,14Z,17Z)); TG(18:1(11Z)/14:0/22:5(7Z,10Z,13Z,16Z,19Z)); TG(18:1(11Z)/14:0/22:6(4Z,7Z,10Z,13Z,16Z,19Z)); TG(18:1(11Z)/14:0/O-18:0); TG(18:1(11Z)/15:0/18:1(11Z)); TG(18:1(11Z)/15:0/18:1(9Z)); TG(18:1(11Z)/15:0/20:1(11Z)); TG(18:1(11Z)/15:0/20:3(5Z,8Z,11Z)); TG(18:1(11Z)/15:0/22:1(13Z)); TG(18:1(11Z)/15:0/24:1(15Z)); TG(18:1(11Z)/15:0/18:2(9Z,12Z)); TG(18:1(11Z)/15:0/18:3(6Z,9Z,12Z)); TG(18:1(11Z)/15:0/20:2n6); TG(18:1(11Z)/15:0/20:3n6); TG(18:1(11Z)/15:0/20:4(5Z,8Z,11Z,14Z)); TG(18:1(11Z)/15:0/22:2(13Z,16Z)); TG(18:1(11Z)/15:0/22:4(7Z,10Z,13Z,16Z)); TG(18:1(11Z)/15:0/22:5(4Z,7Z,10Z,13Z,16Z)); TG(18:1(11Z)/15:0/18:3(9Z,12Z,15Z)); TG(18:1(11Z)/15:0/18:4(6Z,9Z,12Z,15Z)); TG(18:1(11Z)/15:0/20:4(8Z,11Z,14Z,17Z)); TG(18:1(11Z)/15:0/20:5(5Z,8Z,11Z,14Z,17Z)); TG(18:1(11Z)/15:0/22:5(7Z,10Z,13Z,16Z,19Z)); TG(18:1(11Z)/15:0/22:6(4Z,7Z,10Z,13Z,16Z,19Z)); TG(18:1(11Z)/15:0/O-18:0); TG(18:1(11Z)/16:0/20:1(11Z)); TG(18:1(11Z)/16:0/20:3(5Z,8Z,11Z)); TG(18:1(11Z)/16:0/22:1(13Z)); TG(18:1(11Z)/16:0/24:1(15Z)); TG(18:1(11Z)/16:0/18:3(6Z,9Z,12Z)); TG(18:1(11Z)/16:0/20:2n6); TG(18:1(11Z)/16:0/20:3n6); TG(18:1(11Z)/16:0/22:2(13Z,16Z)); TG(18:1(11Z)/16:0/22:4(7Z,10Z,13Z,16Z)); TG(18:1(11Z)/16:0/22:5(4Z,7Z,10Z,13Z,16Z)); TG(18:1(11Z)/16:0/18:4(6Z,9Z,12Z,15Z)); TG(18:1(11Z)/16:0/20:4(8Z,11Z,14Z,17Z)); TG(18:1(11Z)/16:0/20:5(5Z,8Z,11Z,14Z,17Z)); TG(18:1(11Z)/16:0/22:5(7Z,10Z,13Z,16Z,19Z)); TG(18:1(11Z)/16:0/22:6(4Z,7Z,10Z,13Z,16Z,19Z)); TG(18:1(11Z)/16:0/O-18:0); TG(18:1(11Z)/18:0/20:1(11Z)); TG(18:1(11Z)/18:0/20:3(5Z,8Z,11Z)); TG(18:1(11Z)/18:0/22:1(13Z)); TG(18:1(11Z)/18:0/24:1(15Z)); TG(18:1(11Z)/18:0/18:3(6Z,9Z,12Z)); TG(18:1(11Z)/18:0/20:2n6); TG(18:1(11Z)/18:0/20:3n6); TG(18:1(11Z)/18:0/20:4(5Z,8Z,11Z,14Z)); TG(18:1(11Z)/18:0/22:2(13Z,16Z)); TG(18:1(11Z)/18:0/22:4(7Z,10Z,13Z,16Z)); TG(18:1(11Z)/18:0/22:5(4Z,7Z,10Z,13Z,16Z)); TG(18:1(11Z)/18:0/18:3(9Z,12Z,15Z)); TG(18:1(11Z)/18:0/18:4(6Z,9Z,12Z,15Z)); TG(18:1(11Z)/18:0/20:4(8Z,11Z,14Z,17Z)); TG(18:1(11Z)/18:0/20:5(5Z,8Z,11Z,14Z,17Z)); TG(18:1(11Z)/18:0/22:5(7Z,10Z,13Z,16Z,19Z)); TG(18:1(11Z)/18:0/22:6(4Z,7Z,10Z,13Z,16Z,19Z)); TG(18:1(11Z)/18:0/O-18:0); TG(18:1(11Z)/20:0/18:1(11Z)); TG(18:1(11Z)/20:0/18:1(9Z)); TG(18:1(11Z)/20:0/20:1(11Z)); TG(18:1(11Z)/20:0/20:3(5Z,8Z,11Z)); TG(18:1(11Z)/20:0/22:1(13Z)); TG(18:1(11Z)/20:0/24:1(15Z)); TG(18:1(11Z)/20:0/18:2(9Z,12Z)); TG(18:1(11Z)/20:0/18:3(6Z,9Z,12Z)); TG(18:1(11Z)/20:0/20:2n6); TG(18:1(11Z)/20:0/20:3n6); TG(18:1(11Z)/20:0/20:4(5Z,8Z,11Z,14Z)); TG(18:1(11Z)/20:0/22:2(13Z,16Z)); TG(18:1(11Z)/20:0/22:4(7Z,10Z,13Z,16Z)); TG(18:1(11Z)/20:0/22:5(4Z,7Z,10Z,13Z,16Z)); TG(18:1(11Z)/20:0/18:3(9Z,12Z,15Z)); TG(18:1(11Z)/20:0/18:4(6Z,9Z,12Z,15Z)); TG(18:1(11Z)/20:0/20:4(8Z,11Z,14Z,17Z)); TG(18:1(11Z)/20:0/20:5(5Z,8Z,11Z,14Z,17Z)); TG(18:1(11Z)/20:0/22:5(7Z,10Z,13Z,16Z,19Z)); TG(18:1(11Z)/20:0/22:6(4Z,7Z,10Z,13Z,16Z,19Z)); TG(18:1(11Z)/20:0/O-18:0); TG(18:1(11Z)/22:0/18:1(11Z)); TG(18:1(11Z)/22:0/18:1(9Z)); TG(18:1(11Z)/22:0/20:1(11Z)); TG(18:1(11Z)/22:0/20:3(5Z,8Z,11Z)); TG(18:1(11Z)/22:0/22:1(13Z)); TG(18:1(11Z)/22:0/24:1(15Z)); TG(18:1(11Z)/22:0/18:2(9Z,12Z)); TG(18:1(11Z)/22:0/18:3(6Z,9Z,12Z)); TG(18:1(11Z)/22:0/20:2n6); TG(18:1(11Z)/22:0/20:3n6); TG(18:1(11Z)/22:0/20:4(5Z,8Z,11Z,14Z)); TG(18:1(11Z)/22:0/22:2(13Z,16Z)); TG(18:1(11Z)/22:0/22:4(7Z,10Z,13Z,16Z)); TG(18:1(11Z)/22:0/22:5(4Z,7Z,10Z,13Z,16Z)); TG(18:1(11Z)/22:0/18:3(9Z,12Z,15Z)); TG(18:1(11Z)/22:0/18:4(6Z,9Z,12Z,15Z)); TG(18:1(11Z)/22:0/20:4(8Z,11Z,14Z,17Z)); TG(18:1(11Z)/22:0/20:5(5Z,8Z,11Z,14Z,17Z)); TG(18:1(11Z)/22:0/22:5(7Z,10Z,13Z,16Z,19Z)); TG(18:1(11Z)/22:0/22:6(4Z,7Z,10Z,13Z,16Z,19Z)); TG(18:1(11Z)/22:0/O-18:0); TG(18:1(11Z)/24:0/18:1(11Z)); TG(18:1(11Z)/24:0/18:1(9Z)); TG(18:1(11Z)/24:0/20:1(11Z)); TG(18:1(11Z)/24:0/20:3(5Z,8Z,11Z)); TG(18:1(11Z)/24:0/22:1(13Z)); TG(18:1(11Z)/24:0/24:1(15Z)); TG(18:1(11Z)/24:0/18:2(9Z,12Z)); TG(18:1(11Z)/24:0/18:3(6Z,9Z,12Z)); TG(18:1(11Z)/24:0/20:2n6); TG(18:1(11Z)/24:0/20:3n6); TG(18:1(11Z)/24:0/20:4(5Z,8Z,11Z,14Z)); TG(18:1(11Z)/24:0/22:2(13Z,16Z)); TG(18:1(11Z)/24:0/22:4(7Z,10Z,13Z,16Z)); TG(18:1(11Z)/24:0/22:5(4Z,7Z,10Z,13Z,16Z)); TG(18:1(11Z)/24:0/18:3(9Z,12Z,15Z)); TG(18:1(11Z)/24:0/18:4(6Z,9Z,12Z,15Z)); TG(18:1(11Z)/24:0/20:4(8Z,11Z,14Z,17Z)); TG(18:1(11Z)/24:0/20:5(5Z,8Z,11Z,14Z,17Z)); TG(18:1(11Z)/24:0/22:5(7Z,10Z,13Z,16Z,19Z)); TG(18:1(11Z)/24:0/22:6(4Z,7Z,10Z,13Z,16Z,19Z)); TG(18:1(11Z)/24:0/O-18:0); TG(18:1(11Z)/14:1(9Z)/18:1(11Z)); TG(18:1(11Z)/14:1(9Z)/18:1(9Z)); TG(18:1(11Z)/14:1(9Z)/20:1(11Z)); TG(18:1(11Z)/14:1(9Z)/20:3(5Z,8Z,11Z)); TG(18:1(11Z)/14:1(9Z)/22:1(13Z)); TG(18:1(11Z)/14:1(9Z)/24:1(15Z)); TG(18:1(11Z)/14:1(9Z)/18:2(9Z,12Z)); TG(18:1(11Z)/14:1(9Z)/18:3(6Z,9Z,12Z)); TG(18:1(11Z)/14:1(9Z)/20:2n6); TG(18:1(11Z)/14:1(9Z)/20:3n6); TG(18:1(11Z)/14:1(9Z)/20:4(5Z,8Z,11Z,14Z)); TG(18:1(11Z)/14:1(9Z)/22:2(13Z,16Z)); TG(18:1(11Z)/14:1(9Z)/22:4(7Z,10Z,13Z,16Z)); TG(18:1(11Z)/14:1(9Z)/22:5(4Z,7Z,10Z,13Z,16Z)); TG(18:1(11Z)/14:1(9Z)/18:3(9Z,12Z,15Z)); TG(18:1(11Z)/14:1(9Z)/18:4(6Z,9Z,12Z,15Z)); TG(18:1(11Z)/14:1(9Z)/20:4(8Z,11Z,14Z,17Z)); TG(18:1(11Z)/14:1(9Z)/20:5(5Z,8Z,11Z,14Z,17Z))

Protein: Monoglyceride lipase (gene MGLL, UniProt Q99685, HMDBP00314); also called HU-K5, Lysophospholipase homolog, Lysophospholipase-like, MGL, Monoacylglycerol lipase, MAGL (part 12 of 27)